Pathway: Lysosome - Flavobacteriaceae bacterium UJ101
KEGG pathway fbu04142
Organism: Flavobacteriaceae bacterium UJ101 (Prokaryotes > Bacteria > Bacteroidota > unclassified Flavobacteriaceae)
Projected from a reference pathway through KEGG orthologs, so not all of it need apply to this organism.
Class: Cellular Processes > Transport and catabolism

Genes:
* UJ101_02173: hypothetical protein [K13444; EC 1.8.3.7]
* UJ101_02728: potassium channel [K24915]
* GBA|srfJ (UJ101_00407): glucosylceramidase [K01201; EC 3.2.1.45]
* HEXA_B (UJ101_00663): beta-N-acetylhexosaminidase [K12373; EC 3.2.1.52]
* GNS (UJ101_00822): N-acetylglucosamine-6-sulfatase [K01136; EC 3.1.6.13]
